AGORA2 Escherichia coli 179550: Fluorobenzoate degradation
Organism: Escherichia coli 179550
3 reactions and 1 gene.

1. 3-fluorocyclohexadiene-cis,cis-1,2-diol-1-carboxylate:NAD+oxidoreductase (decarboxylating) (3FCHDCOR)
   3-Fluorocyclohexadiene-cis,cis-1,2-diol-1-carboxylate + NAD+ => 3-Fluorocatechol + CO2 + NADH  (cytosol)
   Genes: WP_000347652.1

2. 4-fluorocyclohexadiene-cis,cis-1,2-diol-1-carboxylate:NAD+oxidoreductase (decarboxylating) (4FCHDCOR)
   4-Fluorocyclohexadiene-cis,cis-1,2-diol-1-carboxylate + NAD+ <=> 4-Fluorocatechol + CO2 + NADH  (cytosol)
   Genes: WP_000347652.1

3. 5-Fluorocyclohexadiene-cis,cis-1,2-diol-1-carboxylate:NAD+oxidoreductase (decarboxylating) (5FCHDCOR)
   5-Fluorocyclohexadiene-cis,cis-1,2-diol-1-carboxylate + NAD+ <=> 4-Fluorocatechol + CO2 + NADH  (cytosol)
   Genes: WP_000347652.1